Cofactor and Prosthetic Group Biosynthesis in an organism or community that the file does not name
Subsystem of SRR9206484.asm1 (Gibbons-Lab/2021_microbiome_course_data), a genome-scale metabolic model of an organism or community that the file does not name. It holds 118 reactions and 101 genes.
The model file names no subsystems; reactions are grouped by the subsystem or pathway that their identifiers have in BiGG, VMH, KEGG or MetaCyc, so a group may be only a fragment of its pathway.

reaction | equation | compartment | EC | gene rule | PMID
ADCS: 4-amino-4-deoxychorismate synthase | Chorismate + L-Glutamine => 4-amino-4-deoxychorismate + L-Glutamate | cytosol | 2.6.1.85 | k141_45_46 or k141_45_47 or k141_51_9 or (k141_29_101 and k141_45_46) or (k141_45_46 and k141_45_47) | -
ADCL: 4-aminobenzoate synthase | 4-amino-4-deoxychorismate => 4-Aminobenzoate + H+ + Pyruvate | cytosol | 4.1.3.38 | k141_45_46 or k141_51_9 or k141_96_7 | -
DHPS2: Dihydropteroate synthase | 4-Aminobenzoate + 6-hydroxymethyl-dihydropterin pyrophosphate => Dihydropteroate + Diphosphate | cytosol | 2.5.1.15 | k141_59_76 | -
DHFS: Dihydrofolate synthase | ATP + Dihydropteroate + L-Glutamate => ADP + 7,8-Dihydrofolate + H+ + Phosphate | cytosol | 6.3.2.12, 6.3.2.17 | k141_134_26 | -
DHFR: Dihydrofolate reductase | 7,8-Dihydrofolate + H+ + NADPH <=> NADP+ + 5,6,7,8-Tetrahydrofolate | cytosol | 1.5.1.3 | k141_56_74 or k141_56_75 or k141_64_19 | -
DXPS: 1-deoxy-D-xylulose 5-phosphate synthase | Glyceraldehyde 3-phosphate + H+ + Pyruvate => CO2 + 1-deoxy-D-xylulose 5-phosphate | cytosol | 2.2.1.7 | k141_116_21 or k141_138_4 | -
DXPRIi: 1-deoxy-D-xylulose reductoisomerase | 1-deoxy-D-xylulose 5-phosphate + H+ + NADPH => 2-C-methyl-D-erythritol 4-phosphate + NADP+ | cytosol | 1.1.1.267 | k141_56_29 | -
MEPCT: 2-C-methyl-D-erythritol 4-phosphate cytidylyltransferase | 2-C-methyl-D-erythritol 4-phosphate + CTP + H+ => 4-(cytidine 5'-diphospho)-2-C-methyl-D-erythritol + Diphosphate | cytosol | 2.7.7.60 | k141_140_24 or k141_99_35 | -
CDPMEK: 4-(cytidine 5'-diphospho)-2-C-methyl-D-erythritol kinase | 4-(cytidine 5'-diphospho)-2-C-methyl-D-erythritol + ATP => 2-phospho-4-(cytidine 5'-diphospho)-2-C-methyl-D-erythritol + ADP + H+ | cytosol | 2.7.1.148 | k141_62_8 | -
MECDPS: 2-C-methyl-D-erythritol 2,4-cyclodiphosphate synthase | 2-phospho-4-(cytidine 5'-diphospho)-2-C-methyl-D-erythritol => 2-C-methyl-D-erythritol 2,4-cyclodiphosphate + CMP | cytosol | 4.6.1.12 | k141_99_35 | -
MECDPDH2: 2C-methyl-D-erythritol 2,4 cyclodiphosphate dehydratase | 2-C-methyl-D-erythritol 2,4-cyclodiphosphate + NADH => 1-hydroxy-2-methyl-2-(E)-butenyl 4-diphosphate + H2O + NAD+ | cytosol | - | k141_81_10 | -
DMPPS: 1-hydroxy-2-methyl-2-(E)-butenyl 4-diphosphate reductase (dmpp) | 1-hydroxy-2-methyl-2-(E)-butenyl 4-diphosphate + H+ + NADH => Dimethylallyl diphosphate + H2O + NAD+ | cytosol | 1.17.1.2 | k141_150_55 or k141_56_89 | -
DMATT: Dimethylallyltranstransferase | Dimethylallyl diphosphate + Isopentenyl diphosphate => Geranyl diphosphate + Diphosphate | cytosol | 2.5.1.1 | k141_56_86 or k141_57_2 | -
GRTT: Geranyltranstransferase | Geranyl diphosphate + Isopentenyl diphosphate => Farnesyl diphosphate + Diphosphate | cytosol | 2.5.1.10 | k141_47_34 or k141_56_86 or k141_57_2 | -
OCTDPS: Octaprenyl pyrophosphate synthase | Farnesyl diphosphate + 5 Isopentenyl diphosphate => All-trans-Octaprenyl diphosphate + 5 Diphosphate | cytosol | 2.5.1.90 | k141_57_2 | -
DHNAOT4: 1,4-dihydroxy-2-naphthoate octaprenyltransferase | 1,4-Dihydroxy-2-naphthoate + H+ + All-trans-Octaprenyl diphosphate => 2-Demethylmenaquinol 8 + CO2 + Diphosphate | cytosol | 2.5.1.74 | k141_56_52 | -
AMMQLT8: S-adenosylmethione:2-demthylmenaquinole methyltransferase (menaquinone 8) | 2-Demethylmenaquinol 8 + S-Adenosyl-L-methionine => S-Adenosyl-L-homocysteine + H+ + Menaquinol 8 | cytosol | 2.1.1.163 | k141_79_18 | -
UDCPDPS: Undecaprenyl diphosphate synthase | Farnesyl diphosphate + 8 Isopentenyl diphosphate + H+ => 8 Diphosphate + Undecaprenyl diphosphate | cytosol | 2.5.1.31 | k141_47_34 or (k141_47_34 and k141_57_2) | -
IPDPS: 1-hydroxy-2-methyl-2-(E)-butenyl 4-diphosphate reductase (ipdp) | 1-hydroxy-2-methyl-2-(E)-butenyl 4-diphosphate + H+ + NADH => H2O + Isopentenyl diphosphate + NAD+ | cytosol | 1.17.1.2 | k141_150_55 or k141_56_89 | -
PDX5PS: Pyridoxine 5'-phosphate synthase | 1-deoxy-D-xylulose 5-phosphate + NAD+ + O-Phospho-4-hydroxy-L-threonine => CO2 + 2 H2O + H+ + NADH + Pyridoxine 5'-phosphate + Phosphate | cytosol | - | k141_140_29 or k141_68_84 or (k141_140_29 and k141_68_84) | -
PDX5POi: Pyridoxine 5'-phosphate oxidase | O2 + Pyridoxine 5'-phosphate => Hydrogen peroxide + Pyridoxal 5'-phosphate | cytosol | 1.4.3.5 | k141_44_43 | -
ALATA_D2: D-alanine transaminase | D-Alanine + Pyridoxal 5'-phosphate => Pyridoxamine 5'-phosphate + Pyruvate | cytosol | - | k141_125_6 | -
HYPOE: Hypothetical enyme | H2O + Pyridoxamine 5'-phosphate => Phosphate + Pyridoxamine | cytosol | 3.1.3.74 | - | -
PYAM5PO: Pyridoxamine 5'-phosphate oxidase | H2O + O2 + Pyridoxamine 5'-phosphate => Hydrogen peroxide + Ammonium + Pyridoxal 5'-phosphate | cytosol | 1.4.3.5 | k141_44_43 | -
ALATA_L2: Alanine transaminase | L-Alanine + Pyridoxal 5'-phosphate => Pyridoxamine 5'-phosphate + Pyruvate | cytosol | - | k141_125_6 | -
PDX5PO2: Pyridoxine 5'-phosphate oxidase (anaerboic | NAD+ + Pyridoxine 5'-phosphate => H+ + NADH + Pyridoxal 5'-phosphate | cytosol | - | - | -
THZPSN: Thiazole phosphate synthesis | ATP + L-Cysteine + 1-deoxy-D-xylulose 5-phosphate + L-Tyrosine => 4-Hydroxy-benzyl alcohol + 4-Methyl-5-(2-phosphoethyl)-thiazole + L-Alanine + AMP + CO2 + H2O + H+ + Diphosphate | cytosol | - | k141_125_115 or k141_125_118 or k141_29_104 or k141_59_70 or (k141_29_104 and k141_59_70) or (k141_125_115 and k141_125_116 and k141_125_118) or (k141_125_115 and k141_125_116 and k141_125_118 and k141_29_104) | -
TMPPP: Thiamine-phosphate diphosphorylase | 2-Methyl-4-amino-5-hydroxymethylpyrimidine diphosphate + 4-Methyl-5-(2-phosphoethyl)-thiazole + H+ => Diphosphate + Thiamin monophosphate | cytosol | 2.5.1.3 | k141_125_113 or k141_125_119 | -
TMPK: Thiamine-phosphate kinase | ATP + Thiamin monophosphate => ADP + Thiamine diphosphate | cytosol | 2.7.4.16 | k141_94_4 | -
OXGDC2: 2-oxoglutarate decarboxylase | 2-Oxoglutarate + H+ + Thiamine diphosphate => CO2 + Succinate semialdehyde-thiamin diphosphate anion | cytosol | 4.1.1.71 | k141_134_102 | -
SHCHCS2: 2-succinyl-6-hydroxy-2,4-cyclohexadiene 1-carboxylate synthase | Isochorismate + Succinate semialdehyde-thiamin diphosphate anion => 2-Succinyl-6-hydroxy-2,4-cyclohexadiene-1-carboxylate + Pyruvate + Thiamine diphosphate | cytosol | - | k141_134_102 | -
SUCBZS: O-succinylbenzoate-CoA synthase | 2-Succinyl-6-hydroxy-2,4-cyclohexadiene-1-carboxylate => H2O + O-Succinylbenzoate | cytosol | 4.2.1.113 | - | -
SUCBZL: O-succinylbenzoate-CoA ligase | ATP + CoA + O-Succinylbenzoate => AMP + Diphosphate + O-Succinylbenzoyl-CoA | cytosol | 6.2.1.26 | k141_89_16 | -
DHNCOAS: 1,4-dihydroxy-2-napthoyl-CoA synthase | H+ + O-Succinylbenzoyl-CoA => 1,4-dihydroxy-2-napthoyl-CoA + H2O | cytosol | - | k141_134_103 | -
DHNCOAT: 1,4-dihydroxy-2-napthoyl-CoA thioesterase | 1,4-dihydroxy-2-napthoyl-CoA + H2O => CoA + 1,4-Dihydroxy-2-naphthoate + H+ | cytosol | - | k141_24_4 | -
NPHS: Naphthoate synthase | O-Succinylbenzoyl-CoA => CoA + 1,4-Dihydroxy-2-naphthoate | cytosol | 4.1.3.36 | k141_134_103 | -
TDP: Thiamin pyrophosphatase | H2O + Thiamine diphosphate => H+ + Phosphate + Thiamin monophosphate | cytosol | 3.6.1.-, 3.6.1.15 | k141_118_4 | -
AOXSr: 8-amino-7-oxononanoate synthase | L-Alanine + H+ + Pimeloyl-CoA <=> 8-Amino-7-oxononanoate + CO2 + CoA | cytosol | 2.3.1.47 | k141_148_45 or k141_45_10 | -
AMAOTr: Adenosylmethionine-8-amino-7-oxononanoate transaminase | 8-Amino-7-oxononanoate + S-Adenosyl-L-methionine <=> S-Adenosyl-4-methylthio-2-oxobutanoate + 7,8-Diaminononanoate | cytosol | 2.6.1.62 | k141_45_11 | -
DBTS: Dethiobiotin synthase | ATP + CO2 + 7,8-Diaminononanoate => ADP + Dethiobiotin + 3 H+ + Phosphate | cytosol | 6.3.3.3 | k141_45_7 | -
BTS2: Biotin synthase (ala-L producing) | L-Cysteine + Dethiobiotin <=> L-Alanine + Biotin + 2 H+ | cytosol | - | k141_45_11 | -
BTS3r: Biotin synthase | Dethiobiotin + 2 Sulfur <=> Biotin + Hydrogen sulfide | cytosol | 2.8.1.6 | k141_45_11 | -
BTS4: Biotin synthase | S-Adenosyl-L-methionine + Dethiobiotin + Sulfur => Biotin + 5'-Deoxyadenosine + H+ + L-Methionine | cytosol | 2.8.1.6 | k141_45_11 | -
5DOAN: 5'-deoxyadenosine nuclosidase | 5'-Deoxyadenosine + H2O => 5'-deoxyribose + Adenine | cytosol | - | k141_80_5 or k141_89_18 | -
DTBTST | 2 S-Adenosyl-L-methionine + Dethiobiotin + Sulfur => Biotin + 2 5'-Deoxyadenosine + 2 L-Methionine | cytosol | - | k141_45_11 | -
GLUTRS: Glutamyl-tRNA synthetase | ATP + L-Glutamate + TRNA (Glu) => AMP + L-Glutamyl-tRNA(Glu) + Diphosphate | cytosol | 6.1.1.17, 6.1.1.24 | k141_134_36 or k141_81_61 | -
GLUTRR: Glutamyl-tRNA reductase | L-Glutamyl-tRNA(Glu) + H+ + NADPH => L-Glutamate 1-semialdehyde + NADP+ + TRNA (Glu) | cytosol | 1.2.1.70 | - | -
G1SAT: Glutamate-1-semialdehyde aminotransferase | L-Glutamate 1-semialdehyde <=> 5-Amino-4-oxopentanoate | cytosol | 5.4.3.8 | - | -
PPBNGS: Porphobilinogen synthase | 2 5-Amino-4-oxopentanoate => 2 H2O + H+ + Porphobilinogen | cytosol | 4.2.1.24 | - | -
OHPBAT: O-Phospho-4-hydroxy-L-threonine:2-oxoglutarate aminotransferase | L-Glutamate + 2-Oxo-3-hydroxy-4-phosphobutanoate <=> 2-Oxoglutarate + O-Phospho-4-hydroxy-L-threonine | cytosol | 2.6.1.52 | k141_19_33 or k141_80_19 | -
SEPHCHCS: 2-succinyl-5-enolpyruvyl-6-hydroxy-3-cyclohexene-1-carboxylate synthase | 2-Oxoglutarate + H+ + Isochorismate => 2-succinyl-5-enolpyruvyl-6-hydroxy-3-cyclohexene-1-carboxylate + CO2 | cytosol | 2.2.1.9 | k141_134_102 | -
SHCHCS3: 2-succinyl-6-hydroxy-2,4-cyclohexadiene 1-carboxylate synthase | 2-succinyl-5-enolpyruvyl-6-hydroxy-3-cyclohexene-1-carboxylate => 2-Succinyl-6-hydroxy-2,4-cyclohexadiene-1-carboxylate + Pyruvate | cytosol | 4.2.99.20 | k141_134_102 | -
4HTHRS: 4-Hydroxy-L-threonine synthase | H2O + O-Phospho-4-hydroxy-L-threonine => 4-Hydroxy-L-threonine + Phosphate | cytosol | 4.2.3.1 | k141_74_10 | -
4HTHRK: 4-Hydroxy-L-threonine kinase | 4-Hydroxy-L-threonine + ATP => ADP + H+ + O-Phospho-4-hydroxy-L-threonine | cytosol | 2.7.1 | - | -
ADOCBIK: Adenosyl cobinamide kinase | Adenosyl cobinamide + ATP => Adenosyl cobinamide phosphate + ADP + H+ | cytosol | 2.7.1.156 | k141_134_112 | -
AMMQT8_2: S-adenosylmethione:2-demethylmenaquinone methyltransferase | 2-Demethylmenaquinone 8 + S-Adenosyl-L-methionine => S-Adenosyl-L-homocysteine + H+ + Menaquinone 8 | cytosol | - | k141_79_18 | -
ASPO4: L-aspartate oxidase | L-Aspartate + Menaquinone 8 => H+ + Iminoaspartate + Menaquinol 8 | cytosol | - | k141_92_78 | -
QULNS: Quinolinate synthase | Dihydroxyacetone phosphate + Iminoaspartate => 2 H2O + Phosphate + Quinolinate | cytosol | 2.5.1.72 | k141_118_5 | -
NNDPR: Nicotinate-nucleotide diphosphorylase (carboxylating) | 2 H+ + 5-Phospho-alpha-D-ribose 1-diphosphate + Quinolinate => CO2 + Nicotinate D-ribonucleotide + Diphosphate | cytosol | 2.4.2.19 | k141_134_52 | -
AMPMS2: 4-amino-2-methyl-5-phosphomethylpyrimidine synthetase | 5-amino-1-(5-phospho-D-ribosyl)imidazole + H2O + NAD+ => 4-Amino-2-methyl-5-phosphomethylpyrimidine + 2 Formate + 3 H+ + NADH | cytosol | - | k141_125_117 | -
PMPK: Phosphomethylpyrimidine kinase | 4-Amino-2-methyl-5-phosphomethylpyrimidine + ATP => 2-Methyl-4-amino-5-hydroxymethylpyrimidine diphosphate + ADP | cytosol | 2.7.4.7 | k141_125_113 | -
ASP1DC: Aspartate 1-decarboxylase | L-Aspartate + H+ => Beta-Alanine + CO2 | cytosol | 4.1.1.11, 4.1.1.15 | k141_134_62 or k141_150_7 | -
PANTS: Pantothenate synthase | Beta-Alanine + ATP + (R)-Pantoate => AMP + H+ + (R)-Pantothenate + Diphosphate | cytosol | 6.3.2.1 | k141_150_6 | -
ASPO3: L-aspartate oxidase | L-Aspartate + Ubiquinone-8 => H+ + Iminoaspartate + Ubiquinol-8 | cytosol | - | k141_92_78 | -
ASPO5: L-aspartate oxidase | L-Aspartate + Fumarate => H+ + Iminoaspartate + Succinate | cytosol | 1.5.99 | k141_92_78 | -
ASPO6: L-aspartate oxidase | L-Aspartate + O2 => Hydrogen peroxide + H+ + Iminoaspartate | cytosol | 1.4.3.16 | k141_92_78 | -
CHCOAL: 6-carboxyhexanoate-CoA ligase | ATP + CoA + Pimelate => AMP + Pimeloyl-CoA + Diphosphate | cytosol | 6.2.1.14 | - | -
DB4PS: 3,4-Dihydroxy-2-butanone-4-phosphate synthase | D-Ribulose 5-phosphate => 3,4-dihydroxy-2-butanone 4-phosphate + Formate | cytosol | 4.1.99.12 | k141_108_3 | -
RBFSa: Riboflavin synthase | 4-(1-D-Ribitylamino)-5-aminouracil + 3,4-dihydroxy-2-butanone 4-phosphate => 6,7-Dimethyl-8-(1-D-ribityl)lumazine + 2 H2O + Phosphate | cytosol | 2.5.1.78, 2.5.1.9 | k141_134_38 or k141_52_17 or (k141_134_38 and k141_52_17) | -
RBFSb: Riboflavin synthase | 2 6,7-Dimethyl-8-(1-D-ribityl)lumazine => 4-(1-D-Ribitylamino)-5-aminouracil + Riboflavin C17H20N4O6 | cytosol | 2.5.1.9 | k141_134_38 or k141_52_17 or (k141_134_38 and k141_52_17) | -
RBFK: Riboflavin kinase | ATP + Riboflavin C17H20N4O6 => ADP + FMN C17H19N4O9P + H+ | cytosol | 2.7.1.26 | k141_81_22 | -
FMNAT: FMN adenylyltransferase | ATP + FMN C17H19N4O9P + H+ => FAD + Diphosphate | cytosol | 2.7.7.2 | k141_81_22 | -
FMNRx2: FMN reductase | FMN C17H19N4O9P + H+ + NADPH => Reduced FMN + NADP+ | cytosol | 1.5.1.-, 1.5.1.38, 1.5.1.39 | - | -
DHBSH: 2,3-dihydroxybenzoylserine hydrolase | 2,3-dihydroxybenzoylserine + H2O => 2,3-Dihydroxybenzoate + L-Serine | cytosol | - | - | -
DHBD: 2,3-dihydro-2,3-dihydroxybenzoate dehydrogenase | 2,3-Dihydro-2,3-dihydroxybenzoate + NAD+ <=> 2,3-Dihydroxybenzoate + H+ + NADH | cytosol | 1.3.1.28 | k141_139_1 or k141_64_19 | -
DXYLK: 1-Deoxy-D-xylulose kinase | ATP + 1-deoxy-D-xylulose => ADP + 1-deoxy-D-xylulose 5-phosphate + H+ | cytosol | 2.7.1 | k141_125_124 | -
E4PD: Erythrose 4-phosphate dehydrogenase | D-Erythrose 4-phosphate + H2O + NAD+ <=> 4-Phospho-D-erythronate + 2 H+ + NADH | cytosol | 1.2.1.72 | k141_52_8 | -
PERD: Erythronate 4-phosphate (4per) dehydrogenase | 4-Phospho-D-erythronate + NAD+ <=> H+ + NADH + 2-Oxo-3-hydroxy-4-phosphobutanoate | cytosol | 1.1.1.290 | k141_152_16 or k141_39_7 | -
GDPDPK: GDP diphosphokinase | ATP + GDP => AMP + H+ + Guanosine 3',5'-bis(diphosphate) | cytosol | 2.7.6.5 | k141_104_4 or k141_62_12 | -
PPGPPDP: Guanosine-3',5'-bis(diphosphate) 3'-diphosphatase | H2O + Guanosine 3',5'-bis(diphosphate) => GDP + Diphosphate | cytosol | 3.1.7.2 | k141_104_4 or k141_150_61 | -
GTHOr: Glutathione oxidoreductase | Oxidized glutathione + H+ + NADPH <=> 2 Reduced glutathione + NADP+ | cytosol | 1.8.1.7 | k141_134_48 or k141_134_78 | -
GTPCI: GTP cyclohydrolase I | GTP + H2O => 2-Amino-4-hydroxy-6-(erythro-1,2,3-trihydroxypropyl)dihydropteridine triphosphate + Formate + H+ | cytosol | 3.5.4.16 | k141_140_17 | -
DNTPPA: Dihydroneopterin triphosphate pyrophosphatase | 2-Amino-4-hydroxy-6-(erythro-1,2,3-trihydroxypropyl)dihydropteridine triphosphate + H2O => Dihydroneopterin monophosphate + H+ + Diphosphate | cytosol | 3.6.1.67 | k141_151_11 or k141_32_89 or k141_66_13 | -
DNMPPA: Dihydroneopterin monophosphate dephosphorylase | Dihydroneopterin monophosphate + H2O => Dihydroneopterin + Phosphate | cytosol | 3.6.1.- | k141_32_89 or k141_66_13 | -
DHNPA2r: Dihydroneopterin aldolase reversible | Dihydroneopterin <=> 6-hydroxymethyl dihydropterin + Glycolaldehyde | cytosol | 4.1.2.25 | k141_53_15 | -
HPPK2: 6-hydroxymethyl-dihydropterin pyrophosphokinase | 6-hydroxymethyl dihydropterin + ATP => 6-hydroxymethyl-dihydropterin pyrophosphate + AMP + H+ | cytosol | 2.7.6.3 | k141_92_59 | -
GTPCII2: GTP cyclohydrolase II (25drapp) | GTP + 3 H2O => 2,5-Diamino-6-(ribosylamino)-4-(3H)-pyrimidinone 5'-phosphate + Formate + 2 H+ + Diphosphate | cytosol | 3.5.4.25 | k141_108_3 | -
DHPPDA2: Diaminohydroxyphosphoribosylaminopryrimidine deaminase (25drapp) | 2,5-Diamino-6-(ribosylamino)-4-(3H)-pyrimidinone 5'-phosphate + H2O + H+ => 5-Amino-6-(5'-phosphoribosylamino)uracil + Ammonium | cytosol | 3.5.4.26 | k141_47_36 | -
APRAUR: 5-amino-6-(5-phosphoribosylamino)uracil reductase | 5-Amino-6-(5'-phosphoribosylamino)uracil + H+ + NADPH => 5-Amino-6-(5'-phosphoribitylamino)uracil + NADP+ | cytosol | 1.1.1.193 | k141_47_36 | -
PMDPHT: Pyrimidine phosphatase | 5-Amino-6-(5'-phosphoribitylamino)uracil + H2O => 4-(1-D-Ribitylamino)-5-aminouracil + Phosphate | cytosol | 3.1.3.-, 3.1.3.104 | k141_79_38 or (k141_134_38 and k141_52_17) | -
GTPDPK: GTP diphosphokinase | ATP + GTP => AMP + Guanosine 3'-diphosphate 5'-triphosphate + H+ | cytosol | 2.7.6.5 | k141_104_4 or k141_62_12 | -
GDPTPDP: Guanosine 3'-diphosphate 5'-triphosphate 3'-diphosphatase | Guanosine 3'-diphosphate 5'-triphosphate + H2O => GTP + Diphosphate | cytosol | 3.1.7.2 | k141_104_4 or k141_150_61 | -
HETZK: Hydroxyethylthiazole kinase | 4-Methyl-5-(2-hydroxyethyl)-thiazole + ATP => 4-Methyl-5-(2-phosphoethyl)-thiazole + ADP + H+ | cytosol | 2.7.1.50 | k141_125_119 or k141_140_25 | -
HMPK1: Hydroxymethylpyrimidine kinase (ATP) | 4-Amino-5-hydroxymethyl-2-methylpyrimidine + ATP => 4-Amino-2-methyl-5-phosphomethylpyrimidine + ADP + H+ | cytosol | 2.7.1.49 | k141_125_113 | -
ICHORS: Isochorismate synthase | Chorismate <=> Isochorismate | cytosol | 5.4.4.2 | k141_134_101 or k141_134_102 or k141_51_9 | -
ICHORT: Isochorismatase | H2O + Isochorismate => 2,3-Dihydro-2,3-dihydroxybenzoate + Pyruvate | cytosol | 3.3.2.1 | - | -
MOHMT: 3-methyl-2-oxobutanoate hydroxymethyltransferase | 3-Methyl-2-oxobutanoate + H2O + 5,10-Methylenetetrahydrofolate => 2-Dehydropantoate + 5,6,7,8-Tetrahydrofolate | cytosol | 2.1.2.11 | k141_62_15 | -
DPR: 2-dehydropantoate 2-reductase | 2-Dehydropantoate + H+ + NADPH => NADP+ + (R)-Pantoate | cytosol | 1.1.1.169 | k141_56_98 | -
NADDP: NAD diphosphatase | H2O + NAD+ => AMP + 2 H+ + NMN | cytosol | 3.6.1.22, 3.6.1.9 | k141_125_127 or k141_134_68 or k141_46_22 | -
NMNAT: Nicotinamide-nucleotide adenylyltransferase | ATP + H+ + NMN => NAD+ + Diphosphate | cytosol | 2.7.7.1, 2.7.7.18 | k141_56_20 | -
NMNDA: Nicotinamide-nucleotide amidase | H2O + NMN => Ammonium + Nicotinate D-ribonucleotide | cytosol | 3.5.1.42 | k141_46_47 | -
NADK: NAD kinase | ATP + NAD+ => ADP + H+ + NADP+ | cytosol | 2.7.1.23 | k141_140_30 | -
NADS1: NAD synthase (nh3) | ATP + Deamino-NAD+ + Ammonium => AMP + H+ + NAD+ + Diphosphate | cytosol | 6.3.1.5, 6.3.5.1 | k141_132_27 | -
PPNCL2: Phosphopantothenate-cysteine ligase | D-4'-Phosphopantothenate + CTP + L-Cysteine => N-((R)-4-Phosphopantothenoyl)-L-cysteine + CMP + H+ + Diphosphate | cytosol | 6.3.2.5 | k141_134_20 | -
PPCDC: Phosphopantothenoylcysteine decarboxylase | N-((R)-4-Phosphopantothenoyl)-L-cysteine + H+ => CO2 + Pantetheine 4'-phosphate | cytosol | 4.1.1.36 | k141_134_20 | -
PTPATi: Pantetheine-phosphate adenylyltransferase | ATP + H+ + Pantetheine 4'-phosphate => Dephospho-CoA + Diphosphate | cytosol | 2.7.7.3 | k141_92_8 | -
DPCOAK: Dephospho-CoA kinase | ATP + Dephospho-CoA => ADP + CoA + H+ | cytosol | 2.7.1.24 | k141_147_18 | -
THRPDC: L threonine phosphate decarboxylase | H+ + L-Threonine O-3-phosphate => D-1-Aminopropan-2-ol O-phosphate + CO2 | cytosol | 4.1.1.81 | k141_134_106 | -
TYRL: Tyrosine lyase | S-Adenosyl-L-methionine + NADPH + L-Tyrosine => P-Cresol + 5'-Deoxyadenosine + Dehydroglycine + H+ + L-Methionine + NADP+ | cytosol | 4.1.99.19 | k141_125_118 | -
UPP3S: Uroporphyrinogen-III synthase | Hydroxymethylbilane => H2O + Uroporphyrinogen III | cytosol | 4.2.1.75 | - | -
UPP3MT: Uroporphyrinogen methyltransferase | 2 S-Adenosyl-L-methionine + Uroporphyrinogen III => 2 S-Adenosyl-L-homocysteine + Dihydrosirohydrochlorin + H+ | cytosol | 2.1.1.107 | k141_134_75 or k141_134_84 | -
SHCHD2: Sirohydrochlorin dehydrogenase (NAD) | Dihydrosirohydrochlorin + NAD+ => H+ + NADH + Sirohydrochlorin | cytosol | 1.3.1.76 | k141_134_75 or k141_134_84 | -
SHCHF: Sirohydrochlorin ferrochelatase | Fe2+ + Sirohydrochlorin => 3 H+ + Siroheme | cytosol | 4.99.1.4 | k141_134_75 or k141_134_84 | -
UPPDC1: Uroporphyrinogen decarboxylase (uroporphyrinogen III) | 4 H+ + Uroporphyrinogen III => 4 CO2 + Coproporphyrinogen III | cytosol | 4.1.1.37 | - | -
CPPPGO: Coproporphyrinogen oxidase (O2 required) | Coproporphyrinogen III + 2 H+ + O2 => 2 CO2 + 2 H2O + Protoporphyrinogen IX | cytosol | 1.3.3.3 | k141_79_56 | -
PPPGO: Protoporphyrinogen oxidase (aerobic) | 1.5 O2 + Protoporphyrinogen IX => 3 H2O + Protoporphyrin | cytosol | 1.3.3.4 | k141_47_37 | -
FCLT: Ferrochelatase | Fe2+ + Protoporphyrin => 2 H+ + Protoheme | cytosol | 4.99.1.1 | - | -
CPPPGO2: Oxygen Independent coproporphyrinogen-III oxidase | 2 S-Adenosyl-L-methionine + Coproporphyrinogen III => 2 CO2 + 2 5'-Deoxyadenosine + 2 L-Methionine + Protoporphyrinogen IX | cytosol | 1.3.98.3, 1.3.99.22 | k141_79_56 | -